One subsystem of blankName (QuantitativeBiology/ai-hackathon-humangem), a genome-scale metabolic model of Homo sapiens: 17 reactions and 32 genes.

1. S-(hydroxymethyl)glutathione dehydrogenase, EC 1.1.1.284
   formylglutathione + H+ + NADH ⇌ hydroxymethylglutathione + NAD+  (cytosol)
   Genes: ADH5
   Evidence: PMID 18288723

2. S-Formylglutathione hydrolase, EC 3.1.2.12
   formylglutathione + H2O → formate + GSH + H+  (cytosol)
   Genes: ESD
   Evidence: PMID 18288723

3. glutathione:hydrogen-peroxide oxidoreductase, EC 1.11.1.9, 1.11.1.15
   2 GSH + H2O2 → GSSG + 2 H2O  (cytosol)
   Genes: GPX7 or PRDX1 or PRDX6 or PRDX5 or GPX8 or PRDX3 or GPX4 or PRDX2 or GPX2 or GPX6 or GPX3 or GPX5 or GPX1
   Evidence: PMID 12427732, 2229017, 25178, 28781, 4209402, 6882790, 7437054

4. glutathione:NAD+ oxidoreductase, EC 1.8.1.7
   GSSG + H+ + NADH → 2 GSH + NAD+  (cytosol)
   Genes: GSR
   Evidence: PMID 10781871, 12821209, 237878, 31912, 4380255, 8981046, 9621574

5. glutathione gamma-glutamylaminopeptidase, EC 2.3.2.2, 3.4.11.4
   GSH + H2O → cys-gly + glutamate  (cytosol)
   Genes: GGT5 or GGT1 or GGTLC2 or GGT7 or GGT6 or GGTLC3
   Evidence: PMID 1968061, 3511062

6. L-cysteinylglycine dipeptidase, EC 3.4.11.1, 3.4.11.2
   cys-gly + H2O → cysteine + glycine  (cytosol)
   Genes: LAP3 or NPEPPS or ANPEP
   Evidence: PMID 16189153, 9751082

7. L-glutamate:L-cysteine gamma-ligase (ADP-forming), EC 6.3.2.2
   ATP + cysteine + glutamate → ADP + gamma-glutamyl-cysteine + H+ + Pi  (cytosol)
   Genes: GCLC and GCLM
   Evidence: PMID 10218110, 10978506

8. gamma-L-glutamyl-L-cysteine:glycine ligase (ADP-forming), EC 6.3.2.3
   ATP + gamma-glutamyl-cysteine + glycine → ADP + GSH + H+ + Pi  (cytosol)
   Genes: GSS
   Evidence: PMID 10978506, 11080313, 2888673

9. MAR08769, EC 2.3.2.2
   alanine [cytosol] + GSH [cytosol] → (5-L-glutamyl)-L-amino acid [extracellular] + cys-gly [extracellular]
   Genes: GGT5 or GGT1 or GGTLC2 or GGT7 or GGTLC1 or GGT6

10. MAR08770, EC 2.3.2.4
   (5-L-glutamyl)-L-amino acid [extracellular] → 5-oxoproline [cytosol] + alanine [cytosol]
   Genes: GGCT or GGACT

11. 5-oxo-L-proline amidohydrolase (ATP-hydrolysing), EC 3.5.2.9
   5-oxoproline + ATP + 2 H2O → ADP + glutamate + H+ + Pi  (cytosol)
   Genes: OPLAH
   Evidence: PMID 10078874, 9516961

12. L-cysteinylglycine dipeptidase, EC 3.4.11.1, 3.4.11.2
   cys-gly + H2O → cysteine + glycine  (extracellular)
   Genes: LAP3 or NPEPPS or ANPEP
   Evidence: PMID 16189153, 9751082

13. gamma-L-glutamyl-L-cysteine gamma-glutamyl cyclotransferase (5-oxoproline-forming), EC 2.3.2.4
   gamma-glutamyl-cysteine → 5-oxoproline + cysteine  (cytosol)
   Genes: GGCT or GGACT
   Evidence: PMID 6137189

14. glutathione:hydrogen-peroxide oxidoreductase, EC 1.11.1.9, 1.11.1.15
   2 GSH + H2O2 → GSSG + 2 H2O  (extracellular)
   Genes: GPX7 or PRDX1 or PRDX6 or PRDX5 or GPX8 or PRDX3 or GPX4 or PRDX2 or GPX2 or GPX6 or GPX3 or GPX5 or GPX1
   Evidence: PMID 12427732, 2229017, 25178, 28781, 4209402, 6882790, 7437054

15. glutathione gamma-glutamylaminopeptidase, EC 2.3.2.2, 3.4.11.4
   GSH + H2O → cys-gly + glutamate  (extracellular)
   Genes: GGT5 or GGT1 or GGTLC2 or GGT7 or GGT6 or GGTLC3
   Evidence: PMID 1968061, 3511062

16. glutathione:NAD+ oxidoreductase, EC 1.8.1.7
   GSSG + H+ + NADH → 2 GSH + NAD+  (mitochondria)
   Genes: GSR
   Evidence: PMID 10781871, 12821209, 237878, 31912, 4380255, 8981046, 9621574

17. glutathione:hydrogen-peroxide oxidoreductase, EC 1.11.1.9, 1.11.1.15
   2 GSH + H2O2 → GSSG + 2 H2O  (mitochondria)
   Genes: GPX7 or PRDX1 or PRDX6 or PRDX5 or GPX8 or PRDX3 or GPX4 or PRDX2 or GPX2 or GPX6 or GPX3 or GPX5 or GPX1
   Evidence: PMID 12427732, 2229017, 25178, 28781, 4209402, 6882790, 7437054

Subsystem: Glutathione metabolism